One subsystem of AGORA2 Staphylococcus epidermidis NIHLM020, a genome-scale metabolic model of Staphylococcus epidermidis NIHLM020, version 2.01: 3 reactions and 1 gene.

1. salicylate,NADH:oxygen oxidoreductase, EC 1.14.13.1
   4-Hydroxymethylsalicylate + 2 proton + Nicotinamide adenine dinucleotide - reduced + O2 → 4-Hydroxymethylcatechol + Carbon dioxide + Water + Nicotinamide adenine dinucleotide  (cytosol)
   Genes: HMPREF9981_RS10250

2. salicylate,NADH:oxygen oxidoreductase, EC 1.14.13.1
   2 proton + m-Cresotic acid + Nicotinamide adenine dinucleotide - reduced + O2 → 4-Methylcatechol + Carbon dioxide + Water + Nicotinamide adenine dinucleotide  (cytosol)
   Genes: HMPREF9981_RS10250

3. salicylate,NADH:oxygen oxidoreductase, EC 1.14.13.1
   3-Methylsalicylate + 2 proton + Nicotinamide adenine dinucleotide - reduced + O2 → 3-Methylcatechol + Carbon dioxide + Water + Nicotinamide adenine dinucleotide  (cytosol)
   Genes: HMPREF9981_RS10250

Subsystem: Naphthalene degradation